One subsystem of 1958780.3 (emmamglass/ProbioticsAndWomensHealth), a genome-scale metabolic model of Clostridium merdae: 11 reactions and 20 genes.
The model file names no subsystems; reactions are grouped by the subsystem or pathway that their identifiers have in BiGG, VMH, KEGG or MetaCyc, so a group may be only a fragment of its pathway.
The model names genes by KEGG entries, such as ccl:Clocl_3326. These are probably homologs, not this organism's own genes.

- L-Malate + NAD ⇌ NADH + CO2 + Pyruvate in the cytosol. 'malic' enzyme (EC 1.1.1.38, 1.1.1.39), encoded by ccl:Clocl_3326.
- ATP + Phosphate + Pyruvate → PPi + AMP + Phosphoenolpyruvate + 2 H+ in the cytosol. Ppdk (EC 2.7.9.1), encoded by fpla:A4U99_00820.
- NTP + Pyruvate ⇌ NDP + Phosphoenolpyruvate + H+ in the cytosol. NTP:pyruvate O2-phosphotransferase (EC 2.7.1.40), encoded by capr:EQM14_07490.
- CoA + Pyruvate ⇌ Acetyl-CoA + Formate in the cytosol. Pyruvate Formate Lyase (EC 2.3.1.54), encoded by cthd:CDO33_19030 or cbe:Cbei_4061.
- CoA + Acetyl adenylate ⇌ AMP + Acetyl-CoA + H+ in the cytosol. Acetyl Adenylate:Coa Acetyltransferase (EC 6.2.1.1), encoded by msv:Mesil_1587.
- O2 + Phosphate + Pyruvate + H+ → Acetylphosphate + CO2 + H2O2 in the cytosol. Pyruvate:oxygen 2-oxidoreductase (phosphorylating) (EC 1.2.3.3), encoded by vbs:EGM51_17555.
- (R)-S-Lactoylglutathione + H2O ⇌ GSH + D-Lactate + H+ in the cytosol. Glyoxalase Ii (EC 3.1.2.6), encoded by capr:EQM14_09580 or ffo:FFONT_0229 or cprv:CYPRO_1570 or aman:B6F84_12130 or asul:DFR86_10350 or hpel:HZS54_20720 or tvo:TVG0178020 or crs:FQB35_10115.
- (R)-S-Lactoylglutathione ⇌ 2-Oxopropanal + GSH in the cytosol. (R)-S-Lactoylglutathione methylglyoxal-lyase (isomerizing) (EC 4.4.1.5), encoded by ddh:Desde_1699 or capr:EQM14_13270.
- L-Lactate ⇌ D-Lactate in the cytosol. Lactate Racemase (EC 5.1.2.1), encoded by capr:EQM14_05775.
- ATP + Acetate → Acetyl adenylate + PPi in the cytosol. ATP:acetate adenylyltransferase (EC 6.2.1.1), encoded by msv:Mesil_1587.
- Oxaloacetate + H+ → CO2 + Pyruvate in the cytosol. Oxaloacetate Carboxy-Lyase (Pyruvate-Forming) (EC 1.1.1.38, 1.1.1.40, 4.1.1.112), encoded by hpr:PARA_18710 or capr:EQM14_06285.

Subsystem: Pyruvate metabolism